# Degradation of aromatic compounds - Flammeovirga sp. MY04
KEGG pathway flm01220
Organism: Flammeovirga sp. MY04 (Prokaryotes > Bacteria > Bacteroidota > Flammeovirga)
Derived from the reference map by orthology, which does not show that the pathway is active here.
Class: Pathway map

Microorganisms are known to be capable of degrading diverse chemical substances including man-made chemicals in the environment that are mostly aromatic compounds. This diagram illustrates combination patterns of reaction modules for biodegradation of aromatic compounds, consisting of three main types of ring dihydroxylation modules, followed by meta- or ortho-cleavage modules, together with an optional preprocessing module for converting methyl group to carboxyl group on the aromatic ring.

## Reactions
trans-Cinnamate => cis-3-(3-Carboxyethenyl)-3,5-cyclohexadiene-1,2-diol. trans-Cinnamate + Oxygen + NADH + H+ <=> cis-3-(3-Carboxyethenyl)-3,5-cyclohexadiene-1,2-diol + NAD+ (R06783, EC 1.14.12.19). Catalysed by 3-phenylpropionate/trans-cinnamate dioxygenase ferredoxin reductase component: MY04_2083.
6-Hydroxyhexanoic acid => Adipate semialdehyde. 6-Hydroxyhexanoic acid + NADP+ <=> Adipate semialdehyde + NADPH + H+ (R05231, EC 1.1.1.2). Catalysed by alcohol dehydrogenase (NADP+): MY04_0328.
Phenylpropanoate => cis-3-(Carboxy-ethyl)-3,5-cyclo-hexadiene-1,2-diol. Phenylpropanoate + Oxygen + NADH + H+ <=> cis-3-(Carboxy-ethyl)-3,5-cyclo-hexadiene-1,2-diol + NAD+ (R06782, EC 1.14.12.19). Catalysed by 3-phenylpropionate/trans-cinnamate dioxygenase ferredoxin reductase component: MY04_2083.
